One subsystem of AGORA 1.03 Enterococcus saccharolyticus DSM8903, a genome-scale metabolic model of Enterococcus saccharolyticus DSM8903: 6 reactions and 6 genes.

- L-alanine ⇌ D-alanine in the cytosol. Alanine Racemase (EC 5.1.1.1), encoded by g.1031.peg.549.
- 2 D-alanine + ATP → ADP + D-Alanyl-D-alanine + H+ + phosphate in the cytosol. D-alanine--D-alanine ligase (EC 6.3.2.4), encoded by unknown gene.
- L-aspartate(1-) + ATP + L-citrulline ⇌ AMP + N(omega)-(L-Arginino)succinate + H+ + Diphosphate in the cytosol. argininosuccinate synthase, reversible, encoded by g.1031.peg.1278.
- N(omega)-(L-Arginino)succinate ⇌ L-argininium(1+) + Fumarate in the cytosol. Argininosuccinate Lyase (EC 4.3.2.1), encoded by g.1031.peg.1934.
- L-aspartate(1-) → Fumarate + Ammonium in the cytosol. L-aspartase (EC 4.3.1.1), encoded by g.1031.peg.437.
- 2-Oxoglutarate + L-aspartate(1-) ⇌ L-glutamate(1-) + Oxaloacetate in the cytosol. Aspartate Transaminase (EC 2.6.1.1), encoded by g.1031.peg.1244 or g.1031.peg.624.

Subsystem: Alanine and aspartate metabolism